One subsystem of GCA_000011065.1 (dienerlab/2026_strain_course), a genome-scale metabolic model of an organism or community that the file does not name: 3 reactions and 2 genes.

1. L-Glutamate:ammonia ligase (ADP-forming), EC 6.3.1.2
   ATP + L-Glutamate + NH3 -> H+ + ADP + Phosphate + L-Glutamine  (cytosol)
   Genes: AE015928_1_4453 or AE015928_1_551

2. glutamine synthetase, putative, EC 6.3.1.2
   ATP + NH3 + Undecaprenyl-diphospho-N-acetylmuramoyl-(N-acetylglucosamine)-L-alanyl-D-glutamyl-L-lysyl-D-alanyl-D-alanine -> H+ + ADP + Phosphate + Undecaprenyl-diphospho-N-acetylmuramoyl-(N-acetylglucosamine)-L-alanyl-D-glutaminyl-L-lysyl-D-alanyl-D-alanine  (cytosol)
   Genes: AE015928_1_4453 or AE015928_1_551

3. glutamine synthetase, putative, EC 6.3.1.2
   ATP + NH3 + Undecaprenyl-diphospho-N-acetylmuramoyl--N-acetylglucosamine-L-ala-D-glu-meso-2-6-diaminopimeloyl-D-ala-D-ala -> H+ + ADP + Phosphate + Undecaprenyl-diphospho-N-acetylmuramoyl-(N-acetylglucosamine)-L-alanyl-D-glutaminyl-meso-2,6-diaminopimeloyl-D-alanyl-D-alanine  (cytosol)
   Genes: AE015928_1_4453 or AE015928_1_551

Subsystem: L-glutamine biosynthesis I